# O-Antigen repeat unit biosynthesis - Helicobacter pylori oki828
KEGG pathway hpyh00542
Organism: Helicobacter pylori oki828 (Prokaryotes > Bacteria > Campylobacterota > Helicobacter)
Derived from the reference map by orthology, which does not show that the pathway is active here.
Class: Metabolism > Glycan biosynthesis and metabolism

Genes:
  HPOKI828_00050: methicillin resistance protein [K02851; EC 2.7.8.33, 2.7.8.35]
